methylaspartate cycle in an organism or community that the file does not name
Subsystem of ecoli_k12_genome (kshitijtandon/fisabio-gapseq-workshop), a genome-scale metabolic model of an organism or community that the file does not name. It holds 27 reactions and 19 genes.

reaction | equation | compartment | EC | gene rule | PMID
L-Glutamate:NAD+ oxidoreductase (deaminating) | H2O + NAD + L-Glutamate ⇌ H+ + NH3 + NADH + 2-Oxoglutarate | cytosol | 1.4.1.3 | NP_416275.1 | -
(S)-malate:NAD+ oxidoreductase | NAD + L-Malate ⇌ H+ + NADH + Oxaloacetate | cytosol | 1.1.1.37 | NP_417703.1 | -
acetyl-CoA:oxaloacetate C-acetyltransferase (thioester-hydrolysing) | H2O + Acetyl-CoA + Oxaloacetate → H+ + CoA + Citrate | cytosol | 2.3.3.3, 2.3.3.16, 2.3.3.1, 4.1.3.7 | NP_414867.1 or NP_415248.1 | -
citrate hydroxymutase | Citrate ⇌ Isocitrate | cytosol | 4.2.1.3, 4.2.1.4 | NP_415292.2 | -
Isocitrate:NADP+ oxidoreductase (decarboxylating) | NADP + Isocitrate → CO2 + NADPH + 2-Oxoglutarate | cytosol | 1.1.1.42 | NP_415654.1 | -
Isocitrate:NADP+ oxidoreductase (decarboxylating) | NADP + Isocitrate ⇌ H+ + NADPH + Oxalosuccinate | cytosol | 1.1.1.42 | NP_415654.1 | -
oxalosuccinate carboxy-lyase (2-oxoglutarate-forming) | H+ + Oxalosuccinate → CO2 + 2-Oxoglutarate | cytosol | 1.1.1.42 | NP_415654.1 | -
Isocitrate:NADP+ oxidoreductase | NADP + D-threo-Isocitric acid ⇌ H+ + NADPH + Oxalosuccinate | cytosol | 1.1.1.42 | NP_415654.1 | -
Isocitrate:NADP+ oxidoreductase | NADP + D-erythro-Isocitric acid ⇌ H+ + NADPH + Oxalosuccinate | cytosol | 1.1.1.42 | NP_415654.1 | -
isocitrate hydro-lyase (cis-aconitate-forming) | Isocitrate ⇌ H2O + cis-Aconitate | cytosol | 4.2.1.3, 4.2.1.4 | NP_415292.2 | -
citrate hydro-lyase (cis-aconitate-forming) | Citrate ⇌ H2O + cis-Aconitate | cytosol | 4.2.1.3, 4.2.1.4 | NP_415292.2 | -
isocitrate hydro-lyase (cis-aconitate-forming) | D-threo-Isocitric acid ⇌ H2O + cis-Aconitate | cytosol | 4.2.1.3, 4.2.1.4 | NP_415292.2 | -
isocitrate hydro-lyase (cis-aconitate-forming) | D-erythro-Isocitric acid ⇌ H2O + cis-Aconitate | cytosol | 4.2.1.3, 4.2.1.4 | NP_415292.2 | -
citrate hydroxymutase | Citrate ⇌ D-threo-Isocitric acid | cytosol | 4.2.1.3, 4.2.1.4 | NP_415292.2 | -
Isocitrate:NADP+ oxidoreductase (decarboxylating) | NADP + D-threo-Isocitric acid → CO2 + NADPH + 2-Oxoglutarate | cytosol | 1.1.1.42 | NP_415654.1 | -
citrate hydroxymutase | Citrate ⇌ D-erythro-Isocitric acid | cytosol | 4.2.1.3, 4.2.1.4 | NP_415292.2 | -
Isocitrate:NADP+ oxidoreductase (decarboxylating) | NADP + D-erythro-Isocitric acid → CO2 + NADPH + 2-Oxoglutarate | cytosol | 1.1.1.42 | NP_415654.1 | -
(R)-Methylmalonyl-CoA CoA-carbonylmutase | L-methylmalonyl-CoA ⇌ Succinyl-CoA | cytosol | 5.4.99.2 | NP_417392.1 | -
Succinate:CoA ligase (ADP-forming) | ATP + CoA + Succinate ⇌ Phosphate + ADP + Succinyl-CoA | cytosol | 6.2.1.5 | NP_415256.1 and NP_415257.1 | -
(S)-malate hydro-lyase (fumarate-forming) | L-Malate ⇌ H2O + Fumarate | cytosol | 4.2.1.2 | NP_416128.1 or NP_416129.1 or NP_418546.1 or NP_418562.4 | -
fumarate reductase | Fumarate + Menaquinol 8 → Succinate + Menaquinone 8 | cytosol | 1.3.5.1 | (NP_415251.1 or NP_415252.1 or NP_418578.1) and NP_418575.1 and NP_418576.1 | -
fumarate reductase complex (i.e. FRD, involved in anaerobic respiration, repressed in aerobic respiration) | Succinate + Ubiquinone-8 → Fumarate + Ubiquinol-8 | cytosol | 1.3.5.1 | (NP_415251.1 or NP_415252.1 or NP_417069.1 or NP_418578.1) and NP_418575.1 and NP_418576.1 | -
fumarate reductase | Fumarate + 2-Demethylmenaquinol 8 → Succinate + 2-Demethylmenaquinone 8 | cytosol | 1.3.5.1 | (NP_415251.1 or NP_415252.1 or NP_418578.1) and NP_418575.1 and NP_418576.1 | -
Succinic dehydrogenase | Succinate + Ubiquinone-6 → Fumarate + Ubiquinol-6 | cytosol | 1.3.5.1 | (NP_415251.1 or NP_415252.1 or NP_417069.1 or NP_418578.1) and NP_418575.1 and NP_418576.1 | -
succinate dehydrogenase (menaquinol 7:0 proton) | Fumarate [cytosol] + mql7 [extracellular space] ⇌ Succinate [cytosol] + Menaquinone 7 [extracellular space] | several | 1.3.5.1 | (NP_415251.1 or NP_415252.1 or NP_418578.1) and NP_418575.1 and NP_418576.1 | -
succinate dehydrogenase (methylmenaquinol 7: 0proton) | Fumarate [cytosol] + methymenaquinol 7 [extracellular space] → Succinate [cytosol] + methylmenaquinone 7 [extracellular space] | several | 1.3.5.1 | (NP_415251.1 or NP_415252.1 or NP_418578.1) and NP_418575.1 and NP_418576.1 | -
Itaconate:CoA ligase (ADP-forming) | H+ + ATP + CoA + Itaconate ⇌ Phosphate + ADP + Itaconyl-CoA | cytosol | 6.2.1.5 | NP_415256.1 and NP_415257.1 | -

Genes: NP_416275.1, NP_415654.1, NP_417703.1, NP_414867.1, NP_415248.1, NP_415256.1, NP_415257.1, NP_417392.1, NP_416128.1, NP_416129.1, NP_418546.1, NP_418562.4, NP_415292.2, NP_415251.1, NP_415252.1, NP_418578.1, NP_418575.1, NP_418576.1, NP_417069.1